ST32133_grampos_2022gapclosed (jeremymchacon/comets_protocols): Cofactor and Prosthetic Group Biosynthesis
Organism: an organism or community that the file does not name
132 reactions and 154 genes.
The model file names no subsystems; reactions are grouped by the subsystem or pathway that their identifiers have in BiGG, VMH, KEGG or MetaCyc, so a group may be only a fragment of its pathway.

- Apoprotein + Coenzyme A → Acyl carrier protein + H+ + Adenosine 3',5'-bisphosphate in the cytosol. Acyl-carrier protein synthase (EC 2.7.8.7), encoded by ST2676252968.
- Chorismate + L-Glutamine → 4-amino-4-deoxychorismate + L-Glutamate in the cytosol. 4-amino-4-deoxychorismate synthase (EC 2.6.1.85), encoded by G_ST2676249091 or ST2676249900 or (G_ST2676249091 and ST2676251984).
- 4-amino-4-deoxychorismate → 4-Aminobenzoate + H+ + Pyruvate in the cytosol. 4-aminobenzoate synthase (EC 4.1.3.38), encoded by ST2676255413.
- 4-Aminobenzoate + 6-hydroxymethyl-dihydropterin pyrophosphate → Dihydropteroate + Diphosphate in the cytosol. Dihydropteroate synthase (EC 2.5.1.15), encoded by G_ST2676251485 or ST2676253421.
- ATP + Dihydropteroate + L-Glutamate → ADP + 7,8-Dihydrofolate + H+ + Phosphate in the cytosol. Dihydrofolate synthase (EC 6.3.2.17), encoded by ST2676250516.
- 7,8-Dihydrofolate + H+ + Nicotinamide adenine dinucleotide phosphate - reduced ⇌ Nicotinamide adenine dinucleotide phosphate + 5,6,7,8-Tetrahydrofolate in the cytosol. Dihydrofolate reductase (EC 1.5.1.3), no gene assigned.
- Glyceraldehyde 3-phosphate + H+ + Pyruvate → CO2 + 1-deoxy-D-xylulose 5-phosphate in the cytosol. 1-deoxy-D-xylulose 5-phosphate synthase (EC 2.2.1.7), encoded by ST2676254426.
- 1-deoxy-D-xylulose 5-phosphate + H+ + Nicotinamide adenine dinucleotide phosphate - reduced → 2-C-methyl-D-erythritol 4-phosphate + Nicotinamide adenine dinucleotide phosphate in the cytosol. 1-deoxy-D-xylulose reductoisomerase (EC 1.1.1.267), encoded by ST2676254094.
- 2-C-methyl-D-erythritol 4-phosphate + CTP + H+ → 4-(cytidine 5'-diphospho)-2-C-methyl-D-erythritol + Diphosphate in the cytosol. 2-C-methyl-D-erythritol 4-phosphate cytidylyltransferase (EC 2.7.7.60), encoded by G_ST2676250491 or ST2676252507.
- 4-(cytidine 5'-diphospho)-2-C-methyl-D-erythritol + ATP → 2-phospho-4-(cytidine 5'-diphospho)-2-C-methyl-D-erythritol + ADP + H+ in the cytosol. 4-(cytidine 5'-diphospho)-2-C-methyl-D-erythritol kinase (EC 2.7.1.148), encoded by ST2676252847.
- 2-phospho-4-(cytidine 5'-diphospho)-2-C-methyl-D-erythritol → 2-C-methyl-D-erythritol 2,4-cyclodiphosphate + CMP in the cytosol. 2-C-methyl-D-erythritol 2,4-cyclodiphosphate synthase (EC 4.6.1.12), encoded by ST2676252508.
- 2-C-methyl-D-erythritol 2,4-cyclodiphosphate + Nicotinamide adenine dinucleotide - reduced → 1-hydroxy-2-methyl-2-(E)-butenyl 4-diphosphate + H2O + Nicotinamide adenine dinucleotide in the cytosol. 2C-methyl-D-erythritol 2,4 cyclodiphosphate dehydratase, encoded by G_ST2676251678 or ST2676254096.
- H+ + 1-hydroxy-2-methyl-2-(E)-butenyl 4-diphosphate + Nicotinamide adenine dinucleotide - reduced → Dimethylallyl diphosphate + H2O + Nicotinamide adenine dinucleotide in the cytosol. 1-hydroxy-2-methyl-2-(E)-butenyl 4-diphosphate reductase (dmpp) (EC 1.17.1.2), encoded by G_ST2676249747 or ST2676253341.
- Dimethylallyl diphosphate + Isopentenyl diphosphate → Geranyl diphosphate + Diphosphate in the cytosol. Dimethylallyltranstransferase (EC 2.5.1.1), encoded by G_ST2676251258 or ST2676255275.
- Geranyl diphosphate + Isopentenyl diphosphate → Farnesyl diphosphate + Diphosphate in the cytosol. Geranyltranstransferase (EC 2.5.1.10), encoded by G_ST2676251258 or ST2676253311 or ST2676255273.
- Farnesyl diphosphate + 5 Isopentenyl diphosphate → All-trans-Octaprenyl diphosphate + 5 Diphosphate in the cytosol. Octaprenyl pyrophosphate synthase (EC 2.5.1.90), encoded by ST2676251258.
- 1,4-Dihydroxy-2-naphthoate + H+ + All-trans-Octaprenyl diphosphate → 2-Demethylmenaquinol 8 + CO2 + Diphosphate in the cytosol. 1,4-dihydroxy-2-naphthoate octaprenyltransferase (EC 2.5.1.74), encoded by G_ST2676251324 and ST2676251326.
- 2-Demethylmenaquinol 8 + S-Adenosyl-L-methionine → S-Adenosyl-L-homocysteine + H+ + Menaquinol 8 in the cytosol. S-adenosylmethione:2-demthylmenaquinole methyltransferase (menaquinone 8) (EC 2.1.1.163), encoded by G_ST2676252306 or ST2676254945 or ST2676256014.
- Isopentenyl diphosphate ⇌ Dimethylallyl diphosphate in the cytosol. Isopentenyl-diphosphate D-isomerase (EC 5.3.3.2), encoded by G_ST2676249287 or ST2676255263.
- H+ + 1-hydroxy-2-methyl-2-(E)-butenyl 4-diphosphate + Nicotinamide adenine dinucleotide - reduced → H2O + Isopentenyl diphosphate + Nicotinamide adenine dinucleotide in the cytosol. 1-hydroxy-2-methyl-2-(E)-butenyl 4-diphosphate reductase (ipdp) (EC 1.17.1.2), encoded by G_ST2676249747 or ST2676253341.
- 1-deoxy-D-xylulose 5-phosphate + Nicotinamide adenine dinucleotide + O-Phospho-4-hydroxy-L-threonine → CO2 + H+ + 2 H2O + Nicotinamide adenine dinucleotide - reduced + Pyridoxine 5'-phosphate + Phosphate in the cytosol. Pyridoxine 5'-phosphate synthase, no gene assigned.
- O2 + Pyridoxine 5'-phosphate → Hydrogen peroxide + Pyridoxal 5'-phosphate in the cytosol. Pyridoxine 5'-phosphate oxidase (EC 1.4.3.5), encoded by G_ST2676252650 or ST2676252693.
- D-Alanine + Pyridoxal 5'-phosphate → Pyridoxamine 5'-phosphate + Pyruvate in the cytosol. D-alanine transaminase, encoded by G_ST2676251474 or ST2676253080 or (G_ST2676251474 and ST2676253080).
- H2O + Pyridoxamine 5'-phosphate → Phosphate + Pyridoxamine in the cytosol. Hypothetical enyme (EC 3.1.3.74), encoded by ST2676250881.
- H2O + O2 + Pyridoxamine 5'-phosphate → Hydrogen peroxide + Ammonium + Pyridoxal 5'-phosphate in the cytosol. Pyridoxamine 5'-phosphate oxidase (EC 1.4.3.5), encoded by ST2676252650.
- L-Alanine + Pyridoxal 5'-phosphate → Pyridoxamine 5'-phosphate + Pyruvate in the cytosol. Alanine transaminase, encoded by G_ST2676251474 or ST2676253080 or (G_ST2676251474 and ST2676253080).
- H2O + Pyridoxal 5'-phosphate → Phosphate + Pyridoxal in the cytosol. Pyridoxal 5-phosphate phosphatase (EC 3.1.3.74), encoded by G_ST2676250881 or ST2676251262 or ST2676252072 or ST2676252085.
- ATP + Pyridoxal → ADP + H+ + Pyridoxal 5'-phosphate in the cytosol. Pyridoxal kinase (EC 2.7.1.35), no gene assigned.
- H2O + Pyridoxine 5'-phosphate → Phosphate + Pyridoxine in the cytosol. Pyridoxine 5-phosphate phosphatase (EC 3.1.3.74), encoded by G_ST2676250881 or ST2676251262 or ST2676252072.
- ATP + L-Cysteine + 1-deoxy-D-xylulose 5-phosphate + L-Tyrosine → 4-Methyl-5-(2-phosphoethyl)-thiazole + L-Alanine + AMP + CO2 + H+ + H2O + Diphosphate + 4-Hydroxy-benzyl alcohol in the cytosol. Thiazole phosphate synthesis, encoded by G_ST2676247861 or ST2676248451 or ST2676249891 or ST2676249893 or ST2676249938.
- 2-Methyl-4-amino-5-hydroxymethylpyrimidine diphosphate + 4-Methyl-5-(2-phosphoethyl)-thiazole + H+ → Diphosphate + Thiamin monophosphate in the cytosol. Thiamine-phosphate diphosphorylase (EC 2.5.1.3), encoded by G_ST2676249887 or ST2676253942.
- ATP + Thiamin monophosphate → ADP + Thiamine diphosphate in the cytosol. Thiamine-phosphate kinase (EC 2.7.4.16), encoded by G_ST2676247908 or ST2676253941.
- 2 H2O + Thiamine diphosphate → H+ + 2 Phosphate + Thiamin in the cytosol. Acidphosphatase (EC 3.1.3.2), encoded by ST2676251045.
- ATP + Thiamin → ADP + H+ + Thiamin monophosphate in the cytosol. Thiamine kinase (EC 2.7.1.89), encoded by ST2676250148.
- ATP + L-Cysteine + L-Glutamate → ADP + Gamma-L-Glutamyl-L-cysteine + H+ + Phosphate in the cytosol. Gamma-glutamylcysteine synthetase (EC 6.3.2.2), encoded by ST2676248220.
- ATP + Gamma-L-Glutamyl-L-cysteine + Glycine → ADP + Reduced glutathione + H+ + Phosphate in the cytosol. Glutathione synthetase (EC 6.3.2.3), no gene assigned.
- Formaldehyde + Reduced glutathione ⇌ Hydroxymethylglutathione in the cytosol. Formaldehyde glutathione ligase (spontaneous) (EC 4.4.1.22), spontaneous (no gene).
- Hydroxymethylglutathione + Nicotinamide adenine dinucleotide ⇌ S-Formylglutathione + H+ + Nicotinamide adenine dinucleotide - reduced in the cytosol. Formaldehyde dehydrogenase (EC 1.1.1, 1.1.1.284), encoded by ST2676252676.
- S-Formylglutathione + H2O → Formate + Reduced glutathione + H+ in the cytosol. S-Formylglutathione hydralase (EC 3.1.2.12), no gene assigned.
- Oxidized glutathione + H+ + Nicotinamide adenine dinucleotide phosphate - reduced ⇌ 2 Reduced glutathione + Nicotinamide adenine dinucleotide phosphate in the cytosol. Glutathione oxidoreductase (EC 1.8.1.7), encoded by ST2676250757.
- ATP + L-Glutamate + TRNA (Glu) → AMP + L-Glutamyl-tRNA(Glu) + Diphosphate in the cytosol. Glutamyl-tRNA synthetase (EC 6.1.1.24), no gene assigned.
- L-Glutamyl-tRNA(Glu) + H+ + Nicotinamide adenine dinucleotide phosphate - reduced → L-Glutamate 1-semialdehyde + Nicotinamide adenine dinucleotide phosphate + TRNA (Glu) in the cytosol. Glutamyl-tRNA reductase (EC 1.2.1.70), encoded by ST2676251411.
- L-Glutamate 1-semialdehyde ⇌ 5-Amino-4-oxopentanoate in the cytosol. Glutamate-1-semialdehyde aminotransferase (EC 5.4.3.8), encoded by G_ST2676251349 or ST2676255343 or ST2676256156.
- 2 5-Amino-4-oxopentanoate → H+ + 2 H2O + Porphobilinogen in the cytosol. Porphobilinogen synthase (EC 4.2.1.24), encoded by ST2676251407.
- H2O + 4 Porphobilinogen → Hydroxymethylbilane + 4 Ammonium in the cytosol. Hydroxymethylbilane synthase (EC 4.3.1.8), encoded by G_ST2676251410 or ST2676256030.
- Hydroxymethylbilane → H2O + Uroporphyrinogen III in the cytosol. Uroporphyrinogen-III synthase (EC 4.2.1.75), encoded by ST2676251409.
- 2 S-Adenosyl-L-methionine + Uroporphyrinogen III → 2 S-Adenosyl-L-homocysteine + Dihydrosirohydrochlorin + H+ in the cytosol. Uroporphyrinogen methyltransferase (EC 2.1.1.107), encoded by ST2676249104.
- Dihydrosirohydrochlorin + Nicotinamide adenine dinucleotide → H+ + Nicotinamide adenine dinucleotide - reduced + Sirohydrochlorin in the cytosol. Sirohydrochlorin dehydrogenase (NAD) (EC 1.3.1.76), encoded by ST2676249104.
- Fe2+ + Sirohydrochlorin → 3 H+ + Siroheme in the cytosol. Sirohydrochlorin ferrochelatase (EC 4.99.1.4), encoded by ST2676249104.
- Dihydrosirohydrochlorin + Nicotinamide adenine dinucleotide → H+ + Nicotinamide adenine dinucleotide - reduced + Sirohydrochlorin 2 in the cytosol. SHCHD3, encoded by ST2676249104.
- 4 H+ + Uroporphyrinogen III → 4 CO2 + Coproporphyrinogen III in the cytosol. Uroporphyrinogen decarboxylase (uroporphyrinogen III) (EC 4.1.1.37), encoded by ST2676254444.
- Coproporphyrinogen III + 2 H+ + O2 → 2 CO2 + 2 H2O + Protoporphyrinogen IX in the cytosol. Coproporphyrinogen oxidase (O2 required) (EC 1.3.3.3), encoded by G_ST2676250450 or ST2676254821.
- 1.5 O2 + Protoporphyrinogen IX → 3 H2O + Protoporphyrin in the cytosol. Protoporphyrinogen oxidase (aerobic) (EC 1.3.3.4), encoded by G_ST2676253630 or ST2676254449.
- Fe2+ + Protoporphyrin → 2 H+ + Protoheme in the cytosol. Ferrochelatase (EC 4.99.1.1), encoded by ST2676254265.
- L-Glutamate + 2-Oxo-3-hydroxy-4-phosphobutanoate ⇌ 2-Oxoglutarate + O-Phospho-4-hydroxy-L-threonine in the cytosol. O-Phospho-4-hydroxy-L-threonine:2-oxoglutarate aminotransferase (EC 2.6.1.52), encoded by ST2676252629.
- H2O + O-Phospho-4-hydroxy-L-threonine → 4-Hydroxy-L-threonine + Phosphate in the cytosol. 4-Hydroxy-L-threonine synthase (EC 4.2.3.1), encoded by ST2676253623.
- 4-Hydroxy-L-threonine + ATP → ADP + H+ + O-Phospho-4-hydroxy-L-threonine in the cytosol. 4-Hydroxy-L-threonine kinase (EC 2.7.1), no gene assigned.
- 2-Demethylmenaquinone 8 + S-Adenosyl-L-methionine → S-Adenosyl-L-homocysteine + H+ + Menaquinone 8 in the cytosol. S-adenosylmethione:2-demethylmenaquinone methyltransferase, encoded by G_ST2676252306 or ST2676256014.
- 5-amino-1-(5-phospho-D-ribosyl)imidazole + H2O → 4-Amino-2-methyl-5-phosphomethylpyrimidine + 2 Formate + 4 H+ in the cytosol. 4-amino-2-methyl-5-phosphomethylpyrimidine synthetase, encoded by ST2676252059.
- 4-Amino-2-methyl-5-phosphomethylpyrimidine + ATP → 2-Methyl-4-amino-5-hydroxymethylpyrimidine diphosphate + ADP in the cytosol. Phosphomethylpyrimidine kinase (EC 2.7.4.7), encoded by ST2676253942.
- 2-Methyl-4-amino-5-hydroxymethylpyrimidine diphosphate + H2O → 4-Amino-2-methyl-5-phosphomethylpyrimidine + H+ + Phosphate in the cytosol. 2-Methyl-4-amino-5-hydroxymethylpyrimidine diphosphatase, encoded by ST2676252085.
- 5-amino-1-(5-phospho-D-ribosyl)imidazole + H2O + Nicotinamide adenine dinucleotide → 4-Amino-2-methyl-5-phosphomethylpyrimidine + 2 Formate + 3 H+ + Nicotinamide adenine dinucleotide - reduced in the cytosol. 4-amino-2-methyl-5-phosphomethylpyrimidine synthetase, encoded by ST2676252059.
- 5-Amino-6-(5'-phosphoribosylamino)uracil + H+ + Nicotinamide adenine dinucleotide phosphate - reduced → 5-Amino-6-(5'-phosphoribitylamino)uracil + Nicotinamide adenine dinucleotide phosphate in the cytosol. 5-amino-6-(5-phosphoribosylamino)uracil reductase (EC 1.1.1.193), encoded by ST2676254481.
- 5-Amino-6-(5'-phosphoribitylamino)uracil + H2O → 4-(1-D-Ribitylamino)-5-aminouracil + Phosphate in the cytosol. Pyrimidine phosphatase (EC 3.1.3.-), no gene assigned.
- 4-(1-D-Ribitylamino)-5-aminouracil + 3,4-dihydroxy-2-butanone 4-phosphate → 6,7-Dimethyl-8-(1-D-ribityl)lumazine + 2 H2O + Phosphate in the cytosol. Riboflavin synthase (EC 2.5.1.78), encoded by G_ST2676248967 and ST2676248970.
- 2 6,7-Dimethyl-8-(1-D-ribityl)lumazine → 4-(1-D-Ribitylamino)-5-aminouracil + Riboflavin in the cytosol. Riboflavin synthase (EC 2.5.1.9), encoded by G_ST2676248967 and ST2676248970.
- ATP + Riboflavin → ADP + FMN + H+ in the cytosol. Riboflavin kinase (EC 2.7.1.26), encoded by G_ST2676254117 or ST2676255464.
- ATP + FMN + H+ → Flavin adenine dinucleotide oxidized + Diphosphate in the cytosol. FMN adenylyltransferase (EC 2.7.7.2), encoded by ST2676254117.
- FMN + H+ + Nicotinamide adenine dinucleotide - reduced → Reduced FMN + Nicotinamide adenine dinucleotide in the cytosol. FMN reductase (EC 1.5.1.42), encoded by G_ST2676247353 or ST2676251365 or ST2676255896 or ST2676256585.
- FMN + H+ + Nicotinamide adenine dinucleotide phosphate - reduced → Reduced FMN + Nicotinamide adenine dinucleotide phosphate in the cytosol. FMN reductase (EC 1.5.1.39), encoded by G_ST2676247353 or ST2676251365 or ST2676255896.
- L-Aspartate + H+ → Beta-Alanine + CO2 in the cytosol. Aspartate 1-decarboxylase (EC 4.1.1.15), encoded by G_ST2676248337 or ST2676250756.
- Beta-Alanine + ATP + (R)-Pantoate → AMP + H+ + (R)-Pantothenate + Diphosphate in the cytosol. Pantothenate synthase (EC 6.3.2.1), encoded by G_ST2676249425 or ST2676251472.
- ATP + (R)-Pantothenate → D-4'-Phosphopantothenate + ADP + H+ in the cytosol. Pantothenate kinase (EC 2.7.1.33), encoded by G_ST2676251127 or ST2676251469.
- D-4'-Phosphopantothenate + CTP + L-Cysteine → N-((R)-4-Phosphopantothenoyl)-L-cysteine + CMP + H+ + Diphosphate in the cytosol. Phosphopantothenate-cysteine ligase (EC 6.3.2.5), encoded by G_ST2676248060 or ST2676249012.
- N-((R)-4-Phosphopantothenoyl)-L-cysteine + H+ → CO2 + Pantetheine 4'-phosphate in the cytosol. Phosphopantothenoylcysteine decarboxylase (EC 4.1.1.36), encoded by G_ST2676248060 or ST2676249012.
- ATP + H+ + Pantetheine 4'-phosphate → Dephospho-CoA + Diphosphate in the cytosol. Pantetheine-phosphate adenylyltransferase (EC 2.7.7.3), encoded by ST2676253949.
- ATP + Dephospho-CoA → ADP + Coenzyme A + H+ in the cytosol. Dephospho-CoA kinase (EC 2.7.1.24), encoded by ST2676249744.
- L-Aspartate + Fumarate → H+ + Iminoaspartate + Succinate in the cytosol. L-aspartate oxidase (EC 1.5.99), encoded by ST2676251471.
- Dihydroxyacetone phosphate + Iminoaspartate → 2 H2O + Phosphate + Quinolinate in the cytosol. Quinolinate synthase (EC 2.5.1.72), encoded by ST2676249943.
- 2 H+ + 5-Phospho-alpha-D-ribose 1-diphosphate + Quinolinate → CO2 + Nicotinate D-ribonucleotide + Diphosphate in the cytosol. Nicotinate-nucleotide diphosphorylase (carboxylating) (EC 2.4.2.19), encoded by ST2676251470.
- Dethiobiotin + 2 Sulfur ⇌ Biotin + Hydrogen sulfide in the cytosol. Biotin synthase (EC 2.8.1.6), encoded by ST2676248657.
- ATP + Cobinamide + H+ ⇌ Adenosyl cobinamide + Inorganic triphosphate in the cytosol. Cobinamide adenyltransferase (EC 2.5.1.17), encoded by ST2676249537.
- ATP + Cob(I)alamin + H+ ⇌ Adenosylcobalamin + Inorganic triphosphate in the cytosol. Cob(I)alamin adenosyltransferase (EC 2.5.1.17), encoded by ST2676249537.
- ATP + Cobinamide + H2O → Adenosyl cobinamide + Phosphate + Diphosphate in the cytosol. Cobinamide adenyltransferase, no gene assigned.
- ATP + Cob(I)alamin + H2O → Adenosylcobalamin + Phosphate + Diphosphate in the cytosol. Cob(I)alamin adenosyltransferase (EC 2.5.1.17), no gene assigned.
- GTP + H2O → Cyclic pyranopterin monophosphate + Diphosphate in the cytosol. Cyclic pyranopterin monophosphate synthase (EC 4.1.99.18), encoded by G_ST2676252782 or (G_ST2676249497 and ST2676252782).
- Cyclic pyranopterin monophosphate + Cu2+ + 2 MoaD Protein with thiocarboxylate → 5 H+ + 2 MoaD Protein with carboxylate + Molybdopterin in the cytosol. Molybdopterin synthase, encoded by G_ST2676252998 or ST2676253487.
- ATP + H+ + MoaD Protein with carboxylate → MoaD Protein with bound AMP + Diphosphate in the cytosol. Molybdopterin synthase sulfurylase, no gene assigned.
- IscS with bound sulfur + MoaD Protein with bound AMP + Nicotinamide adenine dinucleotide - reduced → AMP + IscS sulfur acceptor protein + MoaD Protein with thiocarboxylate + Nicotinamide adenine dinucleotide in the cytosol. MoaD sulfuration (nadh, assumed), encoded by G_ST2676249938 or ST2676253828.
- L-Cysteine + IscS sulfur acceptor protein → L-Alanine + IscS with bound sulfur in the cytosol. ISC Cysteine desulfuration, encoded by G_ST2676249938 or ST2676253828.
- ATP + H+ + Molybdopterin → Adenylated molybdopterin + Diphosphate in the cytosol. Molybdopterin adenylyltransferase (EC 2.7.7.75), encoded by ST2676252783.
- Molybdenum cofactor + Adenylated molybdopterin → AMP + Bis-molybdenum cofactor + Cu2+ in the cytosol. Bis-molybdenum cofactor synthase, encoded by G_ST2676251957 or ST2676252781.
- Bis-molybdenum cofactor + GTP + H+ → Bis-molybdopterin mono-guanine dinucleotide + Diphosphate in the cytosol. Bis-molybdopterin guanine dinucleotide synthase (single GDP), no gene assigned.
- Bis-molybdopterin mono-guanine dinucleotide + GTP + H+ → Bis-molybdopterin guanine dinucleotide + Diphosphate in the cytosol. Bis-molybdopterin guanine dinucleotide synthase, no gene assigned.
- 2 H+ + Molybdate + Adenylated molybdopterin → AMP + Cu2+ + H2O + Molybdenum cofactor in the cytosol. Molybdenum cofactor synthase, encoded by G_ST2676251957 or ST2676252781.
- D-Ribulose 5-phosphate → 3,4-dihydroxy-2-butanone 4-phosphate + Formate + H+ in the cytosol. 3,4-Dihydroxy-2-butanone-4-phosphate synthase (EC 4.1.99.12), encoded by G_ST2676247388 or ST2676252316 or ST2676255057.
- D-Erythrose 4-phosphate + H2O + Nicotinamide adenine dinucleotide ⇌ 4-Phospho-D-erythronate + 2 H+ + Nicotinamide adenine dinucleotide - reduced in the cytosol. Erythrose 4-phosphate dehydrogenase (EC 1.2.1.72), encoded by ST2676247641.
- 4-Phospho-D-erythronate + Nicotinamide adenine dinucleotide ⇌ H+ + Nicotinamide adenine dinucleotide - reduced + 2-Oxo-3-hydroxy-4-phosphobutanoate in the cytosol. Erythronate 4-phosphate (4per) dehydrogenase (EC 1.1.1.290), encoded by ST2676247741.
- Flavin adenine dinucleotide oxidized + H+ + Nicotinamide adenine dinucleotide - reduced → Flavin adenine dinucleotide reduced + Nicotinamide adenine dinucleotide in the cytosol. FAD reductase (EC 1.5.1.45), encoded by ST2676255506.
- ATP + GDP → AMP + H+ + Guanosine 3',5'-bis(diphosphate) in the cytosol. GDP diphosphokinase (EC 2.7.6.5), encoded by ST2676250544.
- H2O + Guanosine 3',5'-bis(diphosphate) → GDP + Diphosphate in the cytosol. Guanosine-3',5'-bis(diphosphate) 3'-diphosphatase (EC 3.1.7.2), encoded by G_ST2676250544 or ST2676252919.
- Reduced glutathione + H2O → Cys-Gly + L-Glutamate in the periplasm. Glutathione hydralase (periplasmic) (EC 3.4.19, 3.4.19.13), encoded by ST2676254850.
- GTP + H2O → 2-Amino-4-hydroxy-6-(erythro-1,2,3-trihydroxypropyl)dihydropteridine triphosphate + Formate + H+ in the cytosol. GTP cyclohydrolase I (EC 3.5.4.16), encoded by G_ST2676251490 or ST2676256734.
- 2-Amino-4-hydroxy-6-(erythro-1,2,3-trihydroxypropyl)dihydropteridine triphosphate + H2O → Dihydroneopterin monophosphate + H+ + Diphosphate in the cytosol. Dihydroneopterin triphosphate pyrophosphatase (EC 3.6.1.67), encoded by G_ST2676251629 or ST2676253372 or ST2676256563.
- Dihydroneopterin monophosphate + H2O → Dihydroneopterin + Phosphate in the cytosol. Dihydroneopterin monophosphate dephosphorylase (EC 3.6.1.-), encoded by G_ST2676246901 or ST2676251587 or ST2676256563.
- Dihydroneopterin ⇌ 6-hydroxymethyl dihydropterin + Glycolaldehyde in the cytosol. Dihydroneopterin aldolase reversible (EC 4.1.2.25), encoded by ST2676251487.
- 6-hydroxymethyl dihydropterin + ATP → 6-hydroxymethyl-dihydropterin pyrophosphate + AMP + H+ in the cytosol. 6-hydroxymethyl-dihydropterin pyrophosphokinase (EC 2.7.6.3), encoded by ST2676251488.
- ATP + GTP → AMP + Guanosine 3'-diphosphate 5'-triphosphate + H+ in the cytosol. GTP diphosphokinase (EC 2.7.6.5), encoded by ST2676249050.
- Guanosine 3'-diphosphate 5'-triphosphate + H2O → GTP + Diphosphate in the cytosol. Guanosine 3'-diphosphate 5'-triphosphate 3'-diphosphatase (EC 3.1.7.2), encoded by G_ST2676250544 or ST2676252919.
- Guanosine 3'-diphosphate 5'-triphosphate + H2O → H+ + Phosphate + Guanosine 3',5'-bis(diphosphate) in the cytosol. Guanosine-5'-triphosphate,3'-diphosphate diphosphatase (EC 3.6.1.40), encoded by ST2676252925.
- 4-Amino-5-hydroxymethyl-2-methylpyrimidine + ATP → 4-Amino-2-methyl-5-phosphomethylpyrimidine + ADP + H+ in the cytosol. Hydroxymethylpyrimidine kinase (ATP) (EC 2.7.1.49), encoded by ST2676253942.
- Chorismate ⇌ Isochorismate in the cytosol. Isochorismate synthase (EC 5.4.4.2), no gene assigned.
- H2O + Isochorismate → 2,3-Dihydro-2,3-dihydroxybenzoate + Pyruvate in the cytosol. Isochorismatase (EC 3.3.2.1), encoded by ST2676254991.
- 2,3-Dihydro-2,3-dihydroxybenzoate + Nicotinamide adenine dinucleotide ⇌ 2,3-Dihydroxybenzoate + H+ + Nicotinamide adenine dinucleotide - reduced in the cytosol. 2,3-dihydro-2,3-dihydroxybenzoate dehydrogenase (EC 1.3.1.28), encoded by G_ST2676250354 or ST2676251786 or ST2676255161.
- 2,3-Dihydroxybenzoate + ATP + H+ → (2,3-Dihydroxybenzoyl)adenylate + Diphosphate in the cytosol. 2,3-dihydroxybenzoate adenylate synthase (EC 2.7.7.58), encoded by ST2676255583.
- 3 (2,3-Dihydroxybenzoyl)adenylate + 3 L-seryl-AMP → 6 AMP + Enterochelin + 9 H+ in the cytosol. Enterochelin synthase, encoded by G_ST2676250796 or ST2676255112.
- 2,3-Dihydroxybenzoate + ATP → (2,3-Dihydroxybenzoyl)adenylate + Diphosphate in the cytosol. 2,3-dihydroxybenzoate adenylate synthase (EC 2.7.7.58), encoded by ST2676255583.
- 3-Methyl-2-oxobutanoate + H2O + 5,10-Methylenetetrahydrofolate → 2-Dehydropantoate + 5,6,7,8-Tetrahydrofolate in the cytosol. 3-methyl-2-oxobutanoate hydroxymethyltransferase (EC 2.1.2.11), encoded by ST2676250042.
- 2-Dehydropantoate + H+ + Nicotinamide adenine dinucleotide phosphate - reduced → Nicotinamide adenine dinucleotide phosphate + (R)-Pantoate in the cytosol. 2-dehydropantoate 2-reductase (EC 1.1.1.169), encoded by G_ST2676250191 or ST2676253858 or ST2676254600 or ST2676254996.
- H2O + Nicotinamide adenine dinucleotide → AMP + 2 H+ + NMN in the cytosol. NAD diphosphatase (EC 3.6.1.9), encoded by G_ST2676253471 or ST2676253837.
- ATP + H+ + NMN → Nicotinamide adenine dinucleotide + Diphosphate in the cytosol. Nicotinamide-nucleotide adenylyltransferase (EC 2.7.7.18), no gene assigned.
- H2O + NMN → H+ + Nicotinamide + Alpha-D-Ribose 5-phosphate in the cytosol. NMN nucleosidase (EC 3.2.2.14), no gene assigned.
- H2O + Nicotinamide → Nicotinate + Ammonium in the cytosol. Nicotinamidase (EC 3.5.1.19), encoded by G_ST2676247612 or ST2676250950 or ST2676253766 or ST2676254687.
- ATP + Nicotinamide adenine dinucleotide → ADP + H+ + Nicotinamide adenine dinucleotide phosphate in the cytosol. NAD kinase (EC 2.7.1.23), encoded by G_ST2676249451 or ST2676255194.
- ATP + Deamino-NAD+ + Ammonium → AMP + H+ + Nicotinamide adenine dinucleotide + Diphosphate in the cytosol. NAD synthase (nh3) (EC 6.3.1.5), encoded by ST2676247907.
- H2O + NMN → Phosphate + N Ribosylnicotinamide C11H15N2O5 in the extracellular space. Nmn hydrolysis (EC 3.1.3.5), encoded by ST2676256733.
- ATP + N Ribosylnicotinamide C11H15N2O5 → ADP + H+ + NMN in the cytosol. Ribosylnicotinamide kinase (EC 2.7.1.22), encoded by ST2676255536.
- ATP + H+ + L-Serine ⇌ Diphosphate + L-seryl-AMP in the cytosol. (L-seryl)adenylate synthase, encoded by ST2676247623.
- 2-Succinyl-6-hydroxy-2,4-cyclohexadiene-1-carboxylate → H2O + O-Succinylbenzoate in the cytosol. O-succinylbenzoate-CoA synthase (EC 4.2.1.113), no gene assigned.
- ATP + Coenzyme A + O-Succinylbenzoate → AMP + Diphosphate + O-Succinylbenzoyl-CoA in the cytosol. O-succinylbenzoate-CoA ligase (EC 6.2.1.26), encoded by ST2676255093.
- H+ + O-Succinylbenzoyl-CoA → 1,4-dihydroxy-2-napthoyl-CoA + H2O in the cytosol. 1,4-dihydroxy-2-napthoyl-CoA synthase, no gene assigned.
- 1,4-dihydroxy-2-napthoyl-CoA + H2O → Coenzyme A + 1,4-Dihydroxy-2-naphthoate + H+ in the cytosol. 1,4-dihydroxy-2-napthoyl-CoA thioesterase, encoded by ST2676248973.